# Peptidoglycan biosynthesis - Ochrobactrum sp. BTU1
KEGG pathway occ00550
Organism: Ochrobactrum sp. BTU1 (Prokaryotes > Bacteria > Alphaproteobacteria > Ochrobactrum)
The steps and any description are KEGG's general ones. This genome's genes are matched to them by orthology.
Only part of this genome's gene assignments is listed here.
Class: Metabolism > Glycan biosynthesis and metabolism

Reactions
* UDP-N-acetyl-alpha-D-glucosamine => UDP-N-acetyl-3-(1-carboxyvinyl)-D-glucosamine. Phosphoenolpyruvate + UDP-N-acetyl-alpha-D-glucosamine <=> UDP-N-acetyl-3-(1-carboxyvinyl)-D-glucosamine + Orthophosphate (R00660, EC 2.5.1.7). Catalysed by UDP-N-acetylglucosamine 1-carboxyvinyltransferase: murA (KMS41_01235).
* UDP-N-acetyl-3-(1-carboxyvinyl)-D-glucosamine => UDP-N-acetylmuramate. UDP-N-acetylmuramate + NAD+ <=> UDP-N-acetyl-3-(1-carboxyvinyl)-D-glucosamine + NADH + H+ (R03191, EC 1.3.1.98). Catalysed by UDP-N-acetylmuramate dehydrogenase: murB (KMS41_07070).
* UDPMurNAc(oyl-L-Ala-D-gamma-Glu-L-Lys-D-Ala-D-Ala) + di-trans,poly-cis-Undecaprenyl phosphate => MurAc(oyl-L-Ala-D-gamma-Glu-L-Lys-D-Ala-D-Ala)-diphospho-undecaprenol. UDPMurNAc(oyl-L-Ala-D-gamma-Glu-L-Lys-D-Ala-D-Ala) + di-trans,poly-cis-Undecaprenyl phosphate <=> UMP + MurAc(oyl-L-Ala-D-gamma-Glu-L-Lys-D-Ala-D-Ala)-diphospho-undecaprenol (R05629, EC 2.7.8.13). Catalysed by phospho-N-acetylmuramoyl-pentapeptide-transferase: mraY (KMS41_07095).
* MurAc(oyl-L-Ala-D-gamma-Glu-L-Lys-D-Ala-D-Ala)-diphospho-undecaprenol => Undecaprenyl-diphospho-N-acetylmuramoyl-(N-acetylglucosamine)-L-alanyl-gamma-D-glutamyl-L-lysyl-D-alanyl-D-alanine. MurAc(oyl-L-Ala-D-gamma-Glu-L-Lys-D-Ala-D-Ala)-diphospho-undecaprenol + UDP-N-acetyl-alpha-D-glucosamine <=> Undecaprenyl-diphospho-N-acetylmuramoyl-(N-acetylglucosamine)-L-alanyl-gamma-D-glutamyl-L-lysyl-D-alanyl-D-alanine + UDP (R05662, EC 2.4.1.227). Catalysed by UDP-N-acetylglucosamine--N-acetylmuramyl-(pentapeptide) pyrophosphoryl-undecaprenol N-acetylglucosamine transferase: murG (KMS41_07080).
* UDP-N-acetylmuramoyl-L-alanyl-D-glutamyl-6-carboxy-L-lysyl-D-alanyl-D-alanine + di-trans,poly-cis-Undecaprenyl phosphate => Undecaprenyl-diphospho-N-acetylmuramoyl-L-alanyl-D-glutamyl-meso-2,6-diaminopimeloyl-D-alanyl-D-alanine. UDP-N-acetylmuramoyl-L-alanyl-D-glutamyl-6-carboxy-L-lysyl-D-alanyl-D-alanine + di-trans,poly-cis-Undecaprenyl phosphate <=> UMP + Undecaprenyl-diphospho-N-acetylmuramoyl-L-alanyl-D-glutamyl-meso-2,6-diaminopimeloyl-D-alanyl-D-alanine (R05630, EC 2.7.8.13). Catalysed by phospho-N-acetylmuramoyl-pentapeptide-transferase: mraY.
* Undecaprenyl-diphospho-N-acetylmuramoyl-L-alanyl-D-glutamyl-meso-2,6-diaminopimeloyl-D-alanyl-D-alanine => Undecaprenyl-diphospho-N-acetylmuramoyl-(N-acetylglucosamine)-L-alanyl-D-glutamyl-meso-2,6-diaminopimeloyl-D-alanyl-D-alanine. Undecaprenyl-diphospho-N-acetylmuramoyl-L-alanyl-D-glutamyl-meso-2,6-diaminopimeloyl-D-alanyl-D-alanine + UDP-N-acetyl-alpha-D-glucosamine <=> Undecaprenyl-diphospho-N-acetylmuramoyl-(N-acetylglucosamine)-L-alanyl-D-glutamyl-meso-2,6-diaminopimeloyl-D-alanyl-D-alanine + UDP (R05032, EC 2.4.1.227). Catalysed by UDP-N-acetylglucosamine--N-acetylmuramyl-(pentapeptide) pyrophosphoryl-undecaprenol N-acetylglucosamine transferase: murG.
* UDP-N-acetyl-3-(1-carboxyvinyl)-D-glucosamine => UDP-N-acetylmuramate. UDP-N-acetylmuramate + NADP+ <=> UDP-N-acetyl-3-(1-carboxyvinyl)-D-glucosamine + NADPH + H+ (R03192, EC 1.3.1.98). Catalysed by UDP-N-acetylmuramate dehydrogenase: murB.
* di-trans,poly-cis-Undecaprenyl diphosphate => di-trans,poly-cis-Undecaprenyl phosphate. di-trans,poly-cis-Undecaprenyl diphosphate + H2O <=> di-trans,poly-cis-Undecaprenyl phosphate + Orthophosphate (R05627, EC 3.6.1.27). Catalysed by undecaprenyl-diphosphatase: KMS41_08595.

Other genes on the map
* ftsW (KMS41_07085): peptidoglycan glycosyltransferase [K03588; EC 2.4.99.28]
* mtgA (KMS41_09420): peptidoglycan glycosyltransferase [K03814; EC 2.4.99.28]
* KMS41_02800: penicillin-binding protein 1A [K05366; EC 2.4.99.28, 3.4.16.4]
* KMS41_04405: penicillin-binding protein 1A [K05366; EC 2.4.99.28, 3.4.16.4]
* pbpC (KMS41_11565): penicillin-binding protein 1C [K05367; EC 2.4.99.28]
